Atrazine degradation in Lactobacillus pasteurii DSM 23907 = CRBIP 24.76
Subsystem of Lactobacillus pasteurii DSM 23907 = CRBIP 24.76 (Tjmoutinho/Lactobacillus), a genome-scale metabolic model of Lactobacillus pasteurii DSM 23907 = CRBIP 24.76. It holds 4 reactions and 3 genes.
The model file names no subsystems; reactions are grouped by the subsystem or pathway that their identifiers have in BiGG, VMH, KEGG or MetaCyc, so a group may be only a fragment of its pathway.

- H2O + H+ + Cyromazine ⇌ NH3 + N-Cyclopropylammeline in the cytosol. rxn04779 (EC 3.5.4.-), encoded by 1423790_._3_._peg_._1120.
- H2O + H+ + N-Cyclopropylammeline ⇌ NH3 + N-Cyclopropylammelide in the cytosol. rxn04780 (EC 3.5.4.-), encoded by 1423790_._3_._peg_._1120.
- H2O + H+ + N-Cyclopropylammelide ⇌ Cyanuric acid + Cyclopropylamine in the cytosol. rxn04781 (EC 3.5.4.-), encoded by 1423790_._3_._peg_._1120.
- H2O + Biuret ⇌ NH3 + Allophanate in the cytosol. biuret amidohydrolase (EC 3.5.1.84), encoded by 1423790_._3_._peg_._1721 or 1423790_._3_._peg_._374.

Genes: 1423790_._3_._peg_._1120, 1423790_._3_._peg_._1721, 1423790_._3_._peg_._374